A KEGG organism pathway
Organism: Calothrix sp. PCC 7507 (Prokaryotes > Bacteria > Cyanobacteriota > Calothrix)
Derived from the reference map by orthology, which does not show that the pathway is active here.

Reactions:
* 3-Chloro-2-methyldienelactone => 3-Chloro-2-methylmaleylacetate. 3-Chloro-2-methyldienelactone + H2O <=> 3-Chloro-2-methylmaleylacetate (R09220, EC 3.1.1.45). Catalysed by carboxymethylenebutenolidase: Cal7507_2320, Cal7507_4854, Cal7507_5085.
* 2-Chloro-5-methyl-cis-dienelactone => 2-Chloro-5-methylmaleylacetate. 2-Chloro-5-methyl-cis-dienelactone + H2O <=> 2-Chloro-5-methylmaleylacetate (R09222, EC 3.1.1.45). Catalysed by carboxymethylenebutenolidase: Cal7507_2320, Cal7507_4854, Cal7507_5085.

This pathway is Toluene degradation - Calothrix sp. PCC 7507.
KEGG pathway calo00623
Class: Metabolism > Xenobiotics biodegradation and metabolism
